Carnobacterium_maltaromaticum_S41_bc36_testmultiplegenomes (TheMEMOLab/SalmonMicrobialGenomeAtlas_SMGA): Starch and sucrose metabolism
Organism: Carnobacterium maltaromaticum
6 reactions and 17 genes.
The model file names no subsystems; reactions are grouped by the subsystem or pathway that their identifiers have in BiGG, VMH, KEGG or MetaCyc, so a group may be only a fragment of its pathway.

1. cellobiose glucohydrolase, EC 3.2.1.21, 3.2.1.74
   H2O + Cellobiose → 2 D-Glucose  (cytosol)
   Genes: Carnobacterium_maltaromaticum_S41_bc36__testmultiplegenomes.RAST.CDS.3866 or Carnobacterium_maltaromaticum_S41_bc36__testmultiplegenomes.RAST.CDS.2390 or Carnobacterium_maltaromaticum_S41_bc36__testmultiplegenomes.RAST.CDS.491 or Carnobacterium_maltaromaticum_S41_bc36__testmultiplegenomes.RAST.CDS.3853 or Carnobacterium_maltaromaticum_S41_bc36__testmultiplegenomes.RAST.CDS.2389 or Carnobacterium_maltaromaticum_S41_bc36__testmultiplegenomes.RAST.CDS.492 or Carnobacterium_maltaromaticum_S41_bc36__testmultiplegenomes.RAST.CDS.2388 or Carnobacterium_maltaromaticum_S41_bc36__testmultiplegenomes.RAST.CDS.3854 or Carnobacterium_maltaromaticum_S41_bc36__testmultiplegenomes.RAST.CDS.3851 or Carnobacterium_maltaromaticum_S41_bc36__testmultiplegenomes.RAST.CDS.3852 or Carnobacterium_maltaromaticum_S41_bc36__testmultiplegenomes.RAST.CDS.3865

2. alpha alpha Trehalose 6 phosphate phosphoglucohydrolase, EC 3.2.1.122, 3.2.1.93
   H2O + Alpha,alpha'-Trehalose 6-phosphate ⇌ D-Glucose + D-Glucose 6-phosphate  (cytosol)
   Genes: Carnobacterium_maltaromaticum_S41_bc36__testmultiplegenomes.RAST.CDS.4167

3. Maltose phosphate 1 beta D glucosyltransferase, EC 2.4.1.8
   Phosphate + Maltose ⇌ D-Glucose + Beta D Glucose 1 phosphate  (cytosol)
   Genes: Carnobacterium_maltaromaticum_S41_bc36__testmultiplegenomes.RAST.CDS.2781 or Carnobacterium_maltaromaticum_S41_bc36__testmultiplegenomes.RAST.CDS.2779 or Carnobacterium_maltaromaticum_S41_bc36__testmultiplegenomes.RAST.CDS.2780

4. alpha alpha Trehalose orthophosphate beta D glucosyltransferase, EC 2.4.1.64
   Phosphate + Trehalose ⇌ D-Glucose + Beta D Glucose 1 phosphate  (cytosol)
   Genes: Carnobacterium_maltaromaticum_S41_bc36__testmultiplegenomes.RAST.CDS.2780 or Carnobacterium_maltaromaticum_S41_bc36__testmultiplegenomes.RAST.CDS.2779 or Carnobacterium_maltaromaticum_S41_bc36__testmultiplegenomes.RAST.CDS.2781

5. beta D Glucose 1 phosphate 1 6 phosphomutase, EC 5.4.2.6
   Beta D Glucose 1 phosphate ⇌ Beta D glucose 6 phosphate  (cytosol)
   Genes: Carnobacterium_maltaromaticum_S41_bc36__testmultiplegenomes.RAST.CDS.2778

6. Maltose 6 phosphate 6 phosphoglucohydrolase, EC 3.2.1.122
   H2O + Maltose 6'-phosphate → D-Glucose + D-Glucose 6-phosphate  (cytosol)
   Genes: Carnobacterium_maltaromaticum_S41_bc36__testmultiplegenomes.RAST.CDS.865